AGORA2 Lactobacillus reuteri I5007: Vitamin B6 metabolism
Organism: Lactobacillus reuteri I5007
3 reactions and 2 genes.
Reactions are grouped by the subsystem they have in other AGORA2 strains.

1. Erythrose 4-phosphate dehydrogenase (E4PD), EC 1.2.1.72
   D-Erythrose 4-phosphate + H2O + NAD+ ⇌ 4-Phospho-D-erythronate + 2 H+ + NADH  (cytoplasm)
   Genes: 1340495.3.1549.peg

2. Pyridoxine biosynthesis glutamine amidotransferase (PLPS), EC 2.4.2.-
   Glyceraldehyde 3-phosphate + L-glutamine + D-ribulose 5-phosphate(2-) → L-glutamate + 3 H2O + H+ + phosphate + Pyridoxal 5-phosphate  (cytoplasm)

3. Pyridoxamine 5-Phosphate Oxidase (PYAM5POr), EC 1.4.3.5
   H2O + O2 + Pyridoxamine 5-phosphate → Hydrogen peroxide + Ammonium + Pyridoxal 5-phosphate  (cytoplasm)
   Genes: LRI_RS06890